Transport reactions in Homo sapiens (part 7 of 20)
Subsystem of blankName (saracardoso/Metabolic_Models), a genome-scale metabolic model of Homo sapiens. It holds 4034 reactions and 586 genes.

reaction | equation | compartment | EC | gene rule | PMID
MAR05911 | lysine [extracellular] + methionine [cytosol] -> lysine [cytosol] + methionine [extracellular] | several | - | SLC7A9 and SLC7A6 and SLC3A1 | 14770309, 14770310
MAR05852 | lysine [cytosol] + Na+ [extracellular] + tryptophan [extracellular] -> lysine [extracellular] + Na+ [cytosol] + tryptophan [cytosol] | several | - | SLC7A6 | 14770309, 14770310
MAR05912 | lysine [extracellular] + tryptophan [cytosol] -> lysine [cytosol] + tryptophan [extracellular] | several | - | SLC7A9 and SLC7A6 and SLC3A1 | 14770309, 14770310
MAR05857 | lysine [cytosol] + Na+ [extracellular] + phenylalanine [extracellular] -> lysine [extracellular] + Na+ [cytosol] + phenylalanine [cytosol] | several | - | SLC7A6 | 14770309, 14770310
MAR05913 | lysine [extracellular] + phenylalanine [cytosol] -> lysine [cytosol] + phenylalanine [extracellular] | several | - | SLC7A9 and SLC7A6 and SLC3A1 | 14770309, 14770310
MAR05862 | lysine [cytosol] + Na+ [extracellular] + tyrosine [extracellular] -> lysine [extracellular] + Na+ [cytosol] + tyrosine [cytosol] | several | - | SLC7A6 | 14770309, 14770310
MAR05914 | lysine [extracellular] + tyrosine [cytosol] -> lysine [cytosol] + tyrosine [extracellular] | several | - | SLC7A9 and SLC7A6 and SLC3A1 | 14770309, 14770310
MAR05872 | leucine [extracellular] + lysine [cytosol] + Na+ [extracellular] -> leucine [cytosol] + lysine [extracellular] + Na+ [cytosol] | several | - | SLC7A6 | 14770309, 14770310
MAR05085 | leucine [cytosol] -> leucine [extracellular] | several | - | (SLC7A8 and SLC3A2) or SLC7A2 or SLC7A5 or SLC36A1 or SLC7A1 or SLC43A1 or SLC7A7 or SLC7A3 or SLC43A2 | 12930836, 16288981, 911815, 10049700, 10574970, 11389679, 11557028, 11564694, 12824232, 14574404 Closed in the default model.
MAR05315 | leucine [extracellular] + Na+ [extracellular] -> leucine [cytosol] + Na+ [cytosol] | several | - | SLC7A2 or SLC6A15 or SLC38A1 or SLC38A2 or SLC38A4 or SLC7A1 or SLC7A3 or SLC3A2 or SLC6A19 or SLC6A14 | 12930836, 17322374 Closed in the default model.
MAR05505 | leucine [cytosol] + serine [extracellular] <-> leucine [extracellular] + serine [cytosol] | several | - | SLC7A5 | 14770309, 14770310
MAR05516 | leucine [cytosol] + methionine [extracellular] <-> leucine [extracellular] + methionine [cytosol] | several | - | SLC7A5 and SLC3A2 | 14770309, 14770310
MAR05526 | leucine [cytosol] + tryptophan [extracellular] <-> leucine [extracellular] + tryptophan [cytosol] | several | - | SLC7A5 | 14770309, 14770310
MAR05535 | leucine [cytosol] + phenylalanine [extracellular] <-> leucine [extracellular] + phenylalanine [cytosol] | several | - | SLC7A5 or ABCA1 | 14770309, 14770310
MAR05543 | leucine [cytosol] + tyrosine [extracellular] <-> leucine [extracellular] + tyrosine [cytosol] | several | - | SLC7A5 | 14770309, 14770310
MAR05557 | leucine [cytosol] + proline [extracellular] <-> leucine [extracellular] + proline [cytosol] | several | - | SLC7A5 | 14770309, 14770310
MAR05559 | leucine [cytosol] + valine [extracellular] <-> leucine [extracellular] + valine [cytosol] | several | - | SLC7A5 | 14770309, 14770310
MAR05560 | leucine [cytosol] + threonine [extracellular] <-> leucine [extracellular] + threonine [cytosol] | several | - | SLC7A5 | 14770309, 14770310
MAR05561 | homoserine [cytosol] + leucine [extracellular] <-> homoserine [extracellular] + leucine [cytosol] | several | - | SLC7A5 | 14770309, 14770310
MAR05441 | homoserine [cytosol] <-> homoserine [extracellular] | several | - | SLC43A1 | 12930836, 16288981, 911815, 10049700, 10574970, 11389679, 11557028, 11564694, 12824232, 14574404
MAR05510 | homoserine [cytosol] + serine [extracellular] <-> homoserine [extracellular] + serine [cytosol] | several | - | SLC7A5 | 14770309, 14770310
MAR05521 | homoserine [cytosol] + methionine [extracellular] <-> homoserine [extracellular] + methionine [cytosol] | several | - | SLC7A5 | 14770309, 14770310
MAR05531 | homoserine [cytosol] + tryptophan [extracellular] <-> homoserine [extracellular] + tryptophan [cytosol] | several | - | SLC7A5 or ABCA1 | 14770309, 14770310
MAR05540 | homoserine [cytosol] + phenylalanine [extracellular] <-> homoserine [extracellular] + phenylalanine [cytosol] | several | - | SLC7A5 or ABCA1 | 14770309, 14770310
MAR05548 | homoserine [cytosol] + tyrosine [extracellular] <-> homoserine [extracellular] + tyrosine [cytosol] | several | - | SLC7A5 | 14770309, 14770310
MAR05566 | homoserine [cytosol] + proline [extracellular] <-> homoserine [extracellular] + proline [cytosol] | several | - | SLC7A5 | 14770309, 14770310
MAR05573 | homoserine [cytosol] + valine [extracellular] <-> homoserine [extracellular] + valine [cytosol] | several | - | SLC7A5 | 14770309, 14770310
MAR05575 | homoserine [cytosol] + threonine [extracellular] <-> homoserine [extracellular] + threonine [cytosol] | several | - | SLC7A5 | 14770309, 14770310
MAR05577 | homoserine [cytosol] + isoleucine [extracellular] <-> homoserine [extracellular] + isoleucine [cytosol] | several | - | SLC7A5 | 14770309, 14770310
MAR05800 | homoserine [extracellular] + Na+ [extracellular] + serine [cytosol] -> homoserine [cytosol] + Na+ [cytosol] + serine [extracellular] | several | - | SLC7A6 | 14770309, 14770310
MAR05645 | homoserine [cytosol] + Na+ [extracellular] + serine [extracellular] -> homoserine [extracellular] + Na+ [cytosol] + serine [cytosol] | several | - | SLC7A6 or SLC7A5 | 14770309, 14770310
MAR05801 | homoserine [extracellular] + methionine [cytosol] + Na+ [extracellular] -> homoserine [cytosol] + methionine [extracellular] + Na+ [cytosol] | several | - | SLC7A6 | 14770309, 14770310
MAR05660 | homoserine [cytosol] + methionine [extracellular] + Na+ [extracellular] -> homoserine [extracellular] + methionine [cytosol] + Na+ [cytosol] | several | - | SLC7A6 or SLC7A5 | 14770309, 14770310
MAR05802 | homoserine [extracellular] + Na+ [extracellular] + tryptophan [cytosol] -> homoserine [cytosol] + Na+ [cytosol] + tryptophan [extracellular] | several | - | SLC7A6 | 14770309, 14770310
MAR05675 | homoserine [cytosol] + Na+ [extracellular] + tryptophan [extracellular] -> homoserine [extracellular] + Na+ [cytosol] + tryptophan [cytosol] | several | - | SLC7A6 or SLC7A5 | 14770309, 14770310
MAR05803 | homoserine [extracellular] + Na+ [extracellular] + phenylalanine [cytosol] -> homoserine [cytosol] + Na+ [cytosol] + phenylalanine [extracellular] | several | - | SLC7A6 | 14770309, 14770310
MAR05690 | homoserine [cytosol] + Na+ [extracellular] + phenylalanine [extracellular] -> homoserine [extracellular] + Na+ [cytosol] + phenylalanine [cytosol] | several | - | SLC7A6 | 14770309, 14770310
MAR05804 | homoserine [extracellular] + Na+ [extracellular] + tyrosine [cytosol] -> homoserine [cytosol] + Na+ [cytosol] + tyrosine [extracellular] | several | - | SLC7A6 | 14770309, 14770310
MAR05705 | homoserine [cytosol] + Na+ [extracellular] + tyrosine [extracellular] -> homoserine [extracellular] + Na+ [cytosol] + tyrosine [cytosol] | several | - | SLC7A6 | 14770309, 14770310
MAR05806 | homoserine [extracellular] + leucine [cytosol] + Na+ [extracellular] -> homoserine [cytosol] + leucine [extracellular] + Na+ [cytosol] | several | - | SLC7A6 | 14770309, 14770310
MAR05735 | homoserine [cytosol] + leucine [extracellular] + Na+ [extracellular] -> homoserine [extracellular] + leucine [cytosol] + Na+ [cytosol] | several | - | SLC7A6 | 14770309, 14770310
MAR05807 | homoserine [extracellular] + Na+ [extracellular] + proline [cytosol] -> homoserine [cytosol] + Na+ [cytosol] + proline [extracellular] | several | - | SLC7A6 | 14770309, 14770310
MAR05750 | homoserine [cytosol] + Na+ [extracellular] + proline [extracellular] -> homoserine [extracellular] + Na+ [cytosol] + proline [cytosol] | several | - | SLC7A6 | 14770309, 14770310
MAR05809 | homoserine [extracellular] + Na+ [extracellular] + valine [cytosol] -> homoserine [cytosol] + Na+ [cytosol] + valine [extracellular] | several | - | SLC7A6 | 14770309, 14770310
MAR05780 | homoserine [cytosol] + Na+ [extracellular] + valine [extracellular] -> homoserine [extracellular] + Na+ [cytosol] + valine [cytosol] | several | - | SLC7A6 | 14770309, 14770310
MAR05810 | homoserine [extracellular] + Na+ [extracellular] + threonine [cytosol] -> homoserine [cytosol] + Na+ [cytosol] + threonine [extracellular] | several | - | SLC7A6 | 14770309, 14770310
MAR05795 | homoserine [cytosol] + Na+ [extracellular] + threonine [extracellular] -> homoserine [extracellular] + Na+ [cytosol] + threonine [cytosol] | several | - | SLC7A6 | 14770309, 14770310
MAR05811 | homoserine [extracellular] + isoleucine [cytosol] + Na+ [extracellular] -> homoserine [cytosol] + isoleucine [extracellular] + Na+ [cytosol] | several | - | SLC7A6 | 14770309, 14770310
MAR05826 | homoserine [cytosol] + isoleucine [extracellular] + Na+ [extracellular] -> homoserine [extracellular] + isoleucine [cytosol] + Na+ [cytosol] | several | - | SLC7A6 | 14770309, 14770310
MAR05897 | homoserine [extracellular] + lysine [cytosol] + Na+ [extracellular] -> homoserine [cytosol] + lysine [extracellular] + Na+ [cytosol] | several | - | SLC7A6 | 14770309, 14770310
MAR05921 | homoserine [cytosol] + lysine [extracellular] -> homoserine [extracellular] + lysine [cytosol] | several | - | SLC7A9 and SLC7A6 and SLC3A1 | 14770309, 14770310
MAR05899 | homoserine [extracellular] + Na+ [extracellular] + ornithine [cytosol] -> homoserine [cytosol] + Na+ [cytosol] + ornithine [extracellular] | several | - | SLC7A6 | 14770309, 14770310
MAR05953 | homoserine [cytosol] + ornithine [extracellular] -> homoserine [extracellular] + ornithine [cytosol] | several | - | SLC7A9 and SLC7A6 and SLC3A1 | 14770309, 14770310
MAR06379 | homoserine [extracellular] + Na+ [extracellular] -> homoserine [cytosol] + Na+ [cytosol] | several | - | SLC7A2 or SLC7A1 or SLC7A3 | 12845534, 10823827, 11452978, 15632147 Closed in the default model.
MAR06383 | H+ [cytosol] + homoserine [extracellular] + Na+ [extracellular] -> H+ [extracellular] + homoserine [cytosol] + Na+ [cytosol] | several | - | SLC7A2 or SLC7A1 or SLC7A3 | 12845534 Closed in the default model.
MAR05844 | Na+ [extracellular] + ornithine [cytosol] + serine [extracellular] -> Na+ [cytosol] + ornithine [extracellular] + serine [cytosol] | several | - | SLC7A6 | 14770309, 14770310
MAR05094 | ornithine [extracellular] -> ornithine [cytosol] | several | - | SLC7A2 or SLC38A4 or SLC7A1 or SLC7A3 | 14770310, 11004451, 15465786, 16082501, 17466261, 7718542, 10049700, 10072483, 10391915, 10574970, 11311135, 11389679, 11557028, 11564694, 11742812, 11827462, 12117417, 12824232, 14574404, 7690540, 9751058, 9759917, 12883891, 16288981, 1904693, 4424190, 6432599, 9868191 Closed in the default model.
MAR05849 | methionine [extracellular] + Na+ [extracellular] + ornithine [cytosol] -> methionine [cytosol] + Na+ [cytosol] + ornithine [extracellular] | several | - | SLC7A6 | 14770309, 14770310
MAR05500 | methionine [cytosol] + serine [extracellular] <-> methionine [extracellular] + serine [cytosol] | several | - | SLC7A5 | 14770309, 14770310
MAR05512 | methionine [cytosol] + tryptophan [extracellular] <-> methionine [extracellular] + tryptophan [cytosol] | several | - | SLC7A5 | 14770309, 14770310
MAR05513 | methionine [cytosol] + phenylalanine [extracellular] <-> methionine [extracellular] + phenylalanine [cytosol] | several | - | SLC7A5 | 14770309, 14770310
MAR05514 | methionine [cytosol] + tyrosine [extracellular] <-> methionine [extracellular] + tyrosine [cytosol] | several | - | SLC7A5 | 14770309, 14770310
MAR05517 | methionine [cytosol] + proline [extracellular] <-> methionine [extracellular] + proline [cytosol] | several | - | SLC7A5 | 14770309, 14770310
MAR05519 | methionine [cytosol] + valine [extracellular] <-> methionine [extracellular] + valine [cytosol] | several | - | SLC7A5 | 14770309, 14770310
MAR05520 | methionine [cytosol] + threonine [extracellular] <-> methionine [extracellular] + threonine [cytosol] | several | - | SLC7A5 | 14770309, 14770310
MAR05522 | isoleucine [cytosol] + methionine [extracellular] <-> isoleucine [extracellular] + methionine [cytosol] | several | - | SLC7A5 | 14770309, 14770310
MAR05511 | isoleucine [cytosol] + serine [extracellular] <-> isoleucine [extracellular] + serine [cytosol] | several | - | SLC7A5 | 14770309, 14770310
MAR05532 | isoleucine [cytosol] + tryptophan [extracellular] <-> isoleucine [extracellular] + tryptophan [cytosol] | several | - | SLC7A5 or ABCA1 | 14770309, 14770310
MAR05541 | isoleucine [cytosol] + phenylalanine [extracellular] <-> isoleucine [extracellular] + phenylalanine [cytosol] | several | - | SLC7A5 or ABCA1 | 14770309, 14770310
MAR05549 | isoleucine [cytosol] + tyrosine [extracellular] <-> isoleucine [extracellular] + tyrosine [cytosol] | several | - | SLC7A5 | 14770309, 14770310
MAR05562 | isoleucine [cytosol] + leucine [extracellular] <-> isoleucine [extracellular] + leucine [cytosol] | several | - | SLC7A5 | 14770309, 14770310
MAR05567 | isoleucine [cytosol] + proline [extracellular] <-> isoleucine [extracellular] + proline [cytosol] | several | - | SLC7A5 | 14770309, 14770310
MAR05574 | isoleucine [cytosol] + valine [extracellular] <-> isoleucine [extracellular] + valine [cytosol] | several | - | SLC7A5 | 14770309, 14770310
MAR05576 | isoleucine [cytosol] + threonine [extracellular] <-> isoleucine [extracellular] + threonine [cytosol] | several | - | SLC7A5 | 14770309, 14770310
MAR05815 | isoleucine [extracellular] + Na+ [extracellular] + serine [cytosol] -> isoleucine [cytosol] + Na+ [cytosol] + serine [extracellular] | several | - | SLC7A6 | 14770309, 14770310
MAR05646 | isoleucine [cytosol] + Na+ [extracellular] + serine [extracellular] -> isoleucine [extracellular] + Na+ [cytosol] + serine [cytosol] | several | - | SLC7A6 or SLC7A5 | 14770309, 14770310
MAR05816 | isoleucine [extracellular] + methionine [cytosol] + Na+ [extracellular] -> isoleucine [cytosol] + methionine [extracellular] + Na+ [cytosol] | several | - | SLC7A6 | 14770309, 14770310
MAR05661 | isoleucine [cytosol] + methionine [extracellular] + Na+ [extracellular] -> isoleucine [extracellular] + methionine [cytosol] + Na+ [cytosol] | several | - | SLC7A6 or SLC7A5 | 14770309, 14770310
MAR05817 | isoleucine [extracellular] + Na+ [extracellular] + tryptophan [cytosol] -> isoleucine [cytosol] + Na+ [cytosol] + tryptophan [extracellular] | several | - | SLC7A6 | 14770309, 14770310
MAR05676 | isoleucine [cytosol] + Na+ [extracellular] + tryptophan [extracellular] -> isoleucine [extracellular] + Na+ [cytosol] + tryptophan [cytosol] | several | - | SLC7A6 or SLC7A5 | 14770309, 14770310
MAR05818 | isoleucine [extracellular] + Na+ [extracellular] + phenylalanine [cytosol] -> isoleucine [cytosol] + Na+ [cytosol] + phenylalanine [extracellular] | several | - | SLC7A6 | 14770309, 14770310
MAR05691 | isoleucine [cytosol] + Na+ [extracellular] + phenylalanine [extracellular] -> isoleucine [extracellular] + Na+ [cytosol] + phenylalanine [cytosol] | several | - | SLC7A6 | 14770309, 14770310
MAR05819 | isoleucine [extracellular] + Na+ [extracellular] + tyrosine [cytosol] -> isoleucine [cytosol] + Na+ [cytosol] + tyrosine [extracellular] | several | - | SLC7A6 | 14770309, 14770310
MAR05706 | isoleucine [cytosol] + Na+ [extracellular] + tyrosine [extracellular] -> isoleucine [extracellular] + Na+ [cytosol] + tyrosine [cytosol] | several | - | SLC7A6 | 14770309, 14770310
MAR05821 | isoleucine [extracellular] + leucine [cytosol] + Na+ [extracellular] -> isoleucine [cytosol] + leucine [extracellular] + Na+ [cytosol] | several | - | SLC7A6 | 14770309, 14770310
MAR05736 | isoleucine [cytosol] + leucine [extracellular] + Na+ [extracellular] -> isoleucine [extracellular] + leucine [cytosol] + Na+ [cytosol] | several | - | SLC7A6 | 14770309, 14770310
MAR05822 | isoleucine [extracellular] + Na+ [extracellular] + proline [cytosol] -> isoleucine [cytosol] + Na+ [cytosol] + proline [extracellular] | several | - | SLC7A6 | 14770309, 14770310
MAR05751 | isoleucine [cytosol] + Na+ [extracellular] + proline [extracellular] -> isoleucine [extracellular] + Na+ [cytosol] + proline [cytosol] | several | - | SLC7A6 | 14770309, 14770310
MAR05824 | isoleucine [extracellular] + Na+ [extracellular] + valine [cytosol] -> isoleucine [cytosol] + Na+ [cytosol] + valine [extracellular] | several | - | SLC7A6 | 14770309, 14770310
MAR05781 | isoleucine [cytosol] + Na+ [extracellular] + valine [extracellular] -> isoleucine [extracellular] + Na+ [cytosol] + valine [cytosol] | several | - | SLC7A6 | 14770309, 14770310
MAR05825 | isoleucine [extracellular] + Na+ [extracellular] + threonine [cytosol] -> isoleucine [cytosol] + Na+ [cytosol] + threonine [extracellular] | several | - | SLC7A6 | 14770309, 14770310
MAR05796 | isoleucine [cytosol] + Na+ [extracellular] + threonine [extracellular] -> isoleucine [extracellular] + Na+ [cytosol] + threonine [cytosol] | several | - | SLC7A6 | 14770309, 14770310
MAR05902 | isoleucine [extracellular] + lysine [cytosol] + Na+ [extracellular] -> isoleucine [cytosol] + lysine [extracellular] + Na+ [cytosol] | several | - | SLC7A6 | 14770309, 14770310
MAR05922 | isoleucine [cytosol] + lysine [extracellular] -> isoleucine [extracellular] + lysine [cytosol] | several | - | SLC7A9 and SLC7A6 and SLC3A1 | 14770309, 14770310
MAR05904 | isoleucine [extracellular] + Na+ [extracellular] + ornithine [cytosol] -> isoleucine [cytosol] + Na+ [cytosol] + ornithine [extracellular] | several | - | SLC7A6 | 14770309, 14770310
MAR05954 | isoleucine [cytosol] + ornithine [extracellular] -> isoleucine [extracellular] + ornithine [cytosol] | several | - | SLC7A9 and SLC7A6 and SLC3A1 | 14770309, 14770310
MAR09594 | chloride [extracellular] + isoleucine [extracellular] + 2 Na+ [extracellular] -> chloride [cytosol] + isoleucine [cytosol] + 2 Na+ [cytosol] | several | - | SLC6A9 or SLC6A14 | - Closed in the default model.
MAR05107 | isoleucine [cytosol] + H+ [inner mitochondria] -> H+ [mitochondria] + isoleucine [mitochondria] | several | - | - | - Closed in the default model.
Transport of Isoleucine, Mitochondrial | isoleucine [cytosol] <-> isoleucine [mitochondria] | several | 1.1.1.42 | - | 11004451
Iso-Leucine Transport by B0At3 | chloride [extracellular] + isoleucine [extracellular] + Na+ [extracellular] -> chloride [cytosol] + isoleucine [cytosol] + Na+ [cytosol] | several | - | CLTRN and SLC6A18 | - Closed in the default model.
MAR05854 | Na+ [extracellular] + ornithine [cytosol] + tryptophan [extracellular] -> Na+ [cytosol] + ornithine [extracellular] + tryptophan [cytosol] | several | - | SLC7A6 | 14770309, 14770310
MAR05942 | ornithine [extracellular] + serine [cytosol] -> ornithine [cytosol] + serine [extracellular] | several | - | SLC7A9 and SLC7A6 and SLC3A1 | 14770309, 14770310
MAR05859 | Na+ [extracellular] + ornithine [cytosol] + phenylalanine [extracellular] -> Na+ [cytosol] + ornithine [extracellular] + phenylalanine [cytosol] | several | - | SLC7A6 | 14770309, 14770310
MAR05943 | methionine [cytosol] + ornithine [extracellular] -> methionine [extracellular] + ornithine [cytosol] | several | - | SLC7A9 and SLC7A6 and SLC3A1 | 14770309, 14770310
MAR05650 | methionine [extracellular] + Na+ [extracellular] + serine [cytosol] -> methionine [cytosol] + Na+ [cytosol] + serine [extracellular] | several | - | SLC7A6 or SLC7A5 | 14770309, 14770310
MAR05635 | methionine [cytosol] + Na+ [extracellular] + serine [extracellular] -> methionine [extracellular] + Na+ [cytosol] + serine [cytosol] | several | - | SLC7A6 or SLC7A5 | 14770309, 14770310
MAR05651 | methionine [extracellular] + Na+ [extracellular] + tryptophan [cytosol] -> methionine [cytosol] + Na+ [cytosol] + tryptophan [extracellular] | several | - | SLC7A6 or SLC7A5 | 14770309, 14770310
MAR05666 | methionine [cytosol] + Na+ [extracellular] + tryptophan [extracellular] -> methionine [extracellular] + Na+ [cytosol] + tryptophan [cytosol] | several | - | SLC7A6 or SLC7A5 | 14770309, 14770310
MAR05652 | methionine [extracellular] + Na+ [extracellular] + phenylalanine [cytosol] -> methionine [cytosol] + Na+ [cytosol] + phenylalanine [extracellular] | several | - | SLC7A6 or SLC7A5 | 14770309, 14770310
MAR05681 | methionine [cytosol] + Na+ [extracellular] + phenylalanine [extracellular] -> methionine [extracellular] + Na+ [cytosol] + phenylalanine [cytosol] | several | - | SLC7A6 | 14770309, 14770310
MAR05653 | methionine [extracellular] + Na+ [extracellular] + tyrosine [cytosol] -> methionine [cytosol] + Na+ [cytosol] + tyrosine [extracellular] | several | - | SLC7A6 or SLC7A5 | 14770309, 14770310
MAR05696 | methionine [cytosol] + Na+ [extracellular] + tyrosine [extracellular] -> methionine [extracellular] + Na+ [cytosol] + tyrosine [cytosol] | several | - | SLC7A6 | 14770309, 14770310
MAR05655 | leucine [cytosol] + methionine [extracellular] + Na+ [extracellular] -> leucine [extracellular] + methionine [cytosol] + Na+ [cytosol] | several | - | SLC7A6 or SLC7A5 | 14770309, 14770310
MAR05725 | leucine [extracellular] + Na+ [extracellular] + serine [cytosol] -> leucine [cytosol] + Na+ [cytosol] + serine [extracellular] | several | - | SLC7A6 | 14770309, 14770310
MAR05640 | leucine [cytosol] + Na+ [extracellular] + serine [extracellular] -> leucine [extracellular] + Na+ [cytosol] + serine [cytosol] | several | - | SLC7A6 or SLC7A5 | 14770309, 14770310
MAR05726 | leucine [extracellular] + methionine [cytosol] + Na+ [extracellular] -> leucine [cytosol] + methionine [extracellular] + Na+ [cytosol] | several | - | SLC7A6 | 14770309, 14770310
MAR05670 | leucine [cytosol] + Na+ [extracellular] + tryptophan [extracellular] -> leucine [extracellular] + Na+ [cytosol] + tryptophan [cytosol] | several | - | SLC7A6 or SLC7A5 | 14770309, 14770310
MAR05727 | leucine [extracellular] + Na+ [extracellular] + tryptophan [cytosol] -> leucine [cytosol] + Na+ [cytosol] + tryptophan [extracellular] | several | - | SLC7A6 | 14770309, 14770310
MAR05685 | leucine [cytosol] + Na+ [extracellular] + phenylalanine [extracellular] -> leucine [extracellular] + Na+ [cytosol] + phenylalanine [cytosol] | several | - | SLC7A6 | 14770309, 14770310
MAR05728 | leucine [extracellular] + Na+ [extracellular] + phenylalanine [cytosol] -> leucine [cytosol] + Na+ [cytosol] + phenylalanine [extracellular] | several | - | SLC7A6 | 14770309, 14770310
MAR05700 | leucine [cytosol] + Na+ [extracellular] + tyrosine [extracellular] -> leucine [extracellular] + Na+ [cytosol] + tyrosine [cytosol] | several | - | SLC7A6 | 14770309, 14770310
MAR05729 | leucine [extracellular] + Na+ [extracellular] + tyrosine [cytosol] -> leucine [cytosol] + Na+ [cytosol] + tyrosine [extracellular] | several | - | SLC7A6 | 14770309, 14770310
MAR05746 | leucine [cytosol] + Na+ [extracellular] + proline [extracellular] -> leucine [extracellular] + Na+ [cytosol] + proline [cytosol] | several | - | SLC7A6 | 14770309, 14770310
MAR05731 | leucine [extracellular] + Na+ [extracellular] + proline [cytosol] -> leucine [cytosol] + Na+ [cytosol] + proline [extracellular] | several | - | SLC7A6 | 14770309, 14770310
MAR05776 | leucine [cytosol] + Na+ [extracellular] + valine [extracellular] -> leucine [extracellular] + Na+ [cytosol] + valine [cytosol] | several | - | SLC7A6 | 14770309, 14770310
MAR05733 | leucine [extracellular] + Na+ [extracellular] + valine [cytosol] -> leucine [cytosol] + Na+ [cytosol] + valine [extracellular] | several | - | SLC7A6 | 14770309, 14770310
MAR05791 | leucine [cytosol] + Na+ [extracellular] + threonine [extracellular] -> leucine [extracellular] + Na+ [cytosol] + threonine [cytosol] | several | - | SLC7A6 | 14770309, 14770310
MAR05734 | leucine [extracellular] + Na+ [extracellular] + threonine [cytosol] -> leucine [cytosol] + Na+ [cytosol] + threonine [extracellular] | several | - | SLC7A6 | 14770309, 14770310
MAR05916 | leucine [cytosol] + lysine [extracellular] -> leucine [extracellular] + lysine [cytosol] | several | - | SLC7A9 and SLC7A6 and SLC3A1 | 14770309, 14770310
MAR05874 | leucine [extracellular] + Na+ [extracellular] + ornithine [cytosol] -> leucine [cytosol] + Na+ [cytosol] + ornithine [extracellular] | several | - | SLC7A6 | 14770309, 14770310
MAR05948 | leucine [cytosol] + ornithine [extracellular] -> leucine [extracellular] + ornithine [cytosol] | several | - | SLC7A9 and SLC7A6 and SLC3A1 | 14770309, 14770310
MAR09595 | chloride [extracellular] + leucine [extracellular] + 2 Na+ [extracellular] -> chloride [cytosol] + leucine [cytosol] + 2 Na+ [cytosol] | several | - | SLC6A9 or SLC6A14 | - Closed in the default model.
MAR05109 | leucine [cytosol] + H+ [inner mitochondria] -> H+ [mitochondria] + leucine [mitochondria] | several | - | - | - Closed in the default model.
Transport of L-Leucine, Mitochondrial | leucine [cytosol] <-> leucine [mitochondria] | several | 1.1.1.28 | - | 11004451
Transport of 3, 4-Dihydroxy-L-Phenylalanine by Lat1 in Association with 4F2Hc, Across the Apical Surface of the Membranes | L-dopa [extracellular] + leucine [cytosol] -> L-dopa [cytosol] + leucine [extracellular] | several | - | SLC7A5 and SLC3A2 | 19035290, 12634921, 11901210
MAR08081 | L-dopa [cytosol] <-> L-dopa [extracellular] | several | - | SLC16A10 | -
Transport of L-Kynurenine | leucine [cytosol] + kynurenine [extracellular] <-> kynurenine [cytosol] + leucine [extracellular] | several | 5.1.3.1 | SLC43A1 | -
Transport of L-Kynurenine | kynurenine [extracellular] <-> kynurenine [cytosol] | several | - | SLC43A1 or SLC43A2 | -
Transport of L-Kynurenine | phenylalanine [cytosol] + kynurenine [extracellular] <-> kynurenine [cytosol] + phenylalanine [extracellular] | several | - | SLC7A8 | -
MAR05319 | Na+ [extracellular] + phenylalanine [extracellular] -> Na+ [cytosol] + phenylalanine [cytosol] | several | - | SLC7A2 or SLC38A1 or SLC38A2 or SLC38A4 or SLC7A1 or SLC7A3 or SLC6A19 or SLC6A14 | - Closed in the default model.
MAR05082 | phenylalanine [cytosol] -> phenylalanine [extracellular] | several | - | (SLC7A8 and SLC3A2) or SLC7A2 or SLC7A5 or SLC16A10 or SLC36A1 or SLC7A1 or SLC43A1 or SLC7A7 or SLC7A3 or SLC43A2 | 12930836, 16288981, 911815, 10049700, 10574970, 11389679, 11557028, 11564694, 12824232, 14574404 Closed in the default model.
MAR05502 | phenylalanine [cytosol] + serine [extracellular] <-> phenylalanine [extracellular] + serine [cytosol] | several | - | SLC7A5 | 14770309, 14770310
MAR05523 | phenylalanine [cytosol] + tryptophan [extracellular] <-> phenylalanine [extracellular] + tryptophan [cytosol] | several | - | SLC7A5 | 14770309, 14770310
MAR05533 | phenylalanine [cytosol] + tyrosine [extracellular] <-> phenylalanine [extracellular] + tyrosine [cytosol] | several | - | SLC7A5 or ABCA1 | 14770309, 14770310
MAR05536 | phenylalanine [cytosol] + proline [extracellular] <-> phenylalanine [extracellular] + proline [cytosol] | several | - | SLC7A5 or ABCA1 | 14770309, 14770310
MAR05538 | phenylalanine [cytosol] + valine [extracellular] <-> phenylalanine [extracellular] + valine [cytosol] | several | - | SLC7A5 or ABCA1 | 14770309, 14770310
MAR05539 | phenylalanine [cytosol] + threonine [extracellular] <-> phenylalanine [extracellular] + threonine [cytosol] | several | - | SLC7A5 or ABCA1 | 14770309, 14770310
MAR05680 | Na+ [extracellular] + phenylalanine [extracellular] + serine [cytosol] -> Na+ [cytosol] + phenylalanine [cytosol] + serine [extracellular] | several | - | SLC7A6 | 14770309, 14770310
MAR05637 | Na+ [extracellular] + phenylalanine [cytosol] + serine [extracellular] -> Na+ [cytosol] + phenylalanine [extracellular] + serine [cytosol] | several | - | SLC7A6 or SLC7A5 | 14770309, 14770310
MAR05682 | Na+ [extracellular] + phenylalanine [extracellular] + tryptophan [cytosol] -> Na+ [cytosol] + phenylalanine [cytosol] + tryptophan [extracellular] | several | - | SLC7A6 | 14770309, 14770310
MAR05667 | Na+ [extracellular] + phenylalanine [cytosol] + tryptophan [extracellular] -> Na+ [cytosol] + phenylalanine [extracellular] + tryptophan [cytosol] | several | - | SLC7A6 or SLC7A5 | 14770309, 14770310
MAR05683 | Na+ [extracellular] + phenylalanine [extracellular] + tyrosine [cytosol] -> Na+ [cytosol] + phenylalanine [cytosol] + tyrosine [extracellular] | several | - | SLC7A6 | 14770309, 14770310
MAR05698 | Na+ [extracellular] + phenylalanine [cytosol] + tyrosine [extracellular] -> Na+ [cytosol] + phenylalanine [extracellular] + tyrosine [cytosol] | several | - | SLC7A6 | 14770309, 14770310
MAR05686 | Na+ [extracellular] + phenylalanine [extracellular] + proline [cytosol] -> Na+ [cytosol] + phenylalanine [cytosol] + proline [extracellular] | several | - | SLC7A6 | 14770309, 14770310
MAR05743 | Na+ [extracellular] + phenylalanine [cytosol] + proline [extracellular] -> Na+ [cytosol] + phenylalanine [extracellular] + proline [cytosol] | several | - | SLC7A6 | 14770309, 14770310
MAR05688 | Na+ [extracellular] + phenylalanine [extracellular] + valine [cytosol] -> Na+ [cytosol] + phenylalanine [cytosol] + valine [extracellular] | several | - | SLC7A6 | 14770309, 14770310
MAR05773 | Na+ [extracellular] + phenylalanine [cytosol] + valine [extracellular] -> Na+ [cytosol] + phenylalanine [extracellular] + valine [cytosol] | several | - | SLC7A6 | 14770309, 14770310
MAR05689 | Na+ [extracellular] + phenylalanine [extracellular] + threonine [cytosol] -> Na+ [cytosol] + phenylalanine [cytosol] + threonine [extracellular] | several | - | SLC7A6 | 14770309, 14770310
MAR05788 | Na+ [extracellular] + phenylalanine [cytosol] + threonine [extracellular] -> Na+ [cytosol] + phenylalanine [extracellular] + threonine [cytosol] | several | - | SLC7A6 | 14770309, 14770310
Transport of L-Phenylalanine by Atb0 Transporter | chloride [extracellular] + 2 Na+ [extracellular] + phenylalanine [extracellular] -> chloride [cytosol] + 2 Na+ [cytosol] + phenylalanine [cytosol] | several | - | SLC6A14 | 18195088
MAR05945 | ornithine [extracellular] + phenylalanine [cytosol] -> ornithine [cytosol] + phenylalanine [extracellular] | several | - | SLC7A9 and SLC7A6 and SLC3A1 | 14770309, 14770310
MAR05864 | Na+ [extracellular] + ornithine [cytosol] + tyrosine [extracellular] -> Na+ [cytosol] + ornithine [extracellular] + tyrosine [cytosol] | several | - | SLC7A6 | 14770309, 14770310
MAR05944 | ornithine [extracellular] + tryptophan [cytosol] -> ornithine [cytosol] + tryptophan [extracellular] | several | - | SLC7A9 and SLC7A6 and SLC3A1 | 14770309, 14770310
MAR05879 | Na+ [extracellular] + ornithine [cytosol] + proline [extracellular] -> Na+ [cytosol] + ornithine [extracellular] + proline [cytosol] | several | - | SLC7A6 | 14770309, 14770310
MAR05946 | ornithine [extracellular] + tyrosine [cytosol] -> ornithine [cytosol] + tyrosine [extracellular] | several | - | SLC7A9 and SLC7A6 and SLC3A1 | 14770309, 14770310
MAR05889 | Na+ [extracellular] + ornithine [cytosol] + valine [extracellular] -> Na+ [cytosol] + ornithine [extracellular] + valine [cytosol] | several | - | SLC7A6 | 14770309, 14770310
MAR05949 | ornithine [extracellular] + proline [cytosol] -> ornithine [cytosol] + proline [extracellular] | several | - | SLC7A9 and SLC7A6 and SLC3A1 | 14770309, 14770310
MAR05894 | Na+ [extracellular] + ornithine [cytosol] + threonine [extracellular] -> Na+ [cytosol] + ornithine [extracellular] + threonine [cytosol] | several | - | SLC7A6 | 14770309, 14770310
MAR05951 | ornithine [extracellular] + valine [cytosol] -> ornithine [cytosol] + valine [extracellular] | several | - | SLC7A9 and SLC7A6 and SLC3A1 | 14770309, 14770310
MAR06301 | lysine [mitochondria] + ornithine [cytosol] + H+ [inner mitochondria] -> H+ [mitochondria] + lysine [cytosol] + ornithine [mitochondria] | several | - | SLC25A15 or SLC25A2 | 14598172 Closed in the default model.
MAR05877 | lysine [cytosol] + Na+ [extracellular] + proline [extracellular] -> lysine [extracellular] + Na+ [cytosol] + proline [cytosol] | several | - | SLC7A6 | 14770309, 14770310
MAR05917 | lysine [extracellular] + proline [cytosol] -> lysine [cytosol] + proline [extracellular] | several | - | SLC7A9 and SLC7A6 and SLC3A1 | 14770309, 14770310
MAR05887 | lysine [cytosol] + Na+ [extracellular] + valine [extracellular] -> lysine [extracellular] + Na+ [cytosol] + valine [cytosol] | several | - | SLC7A6 | 14770309, 14770310
MAR05919 | lysine [extracellular] + valine [cytosol] -> lysine [cytosol] + valine [extracellular] | several | - | SLC7A9 and SLC7A6 and SLC3A1 | 14770309, 14770310
MAR05892 | lysine [cytosol] + Na+ [extracellular] + threonine [extracellular] -> lysine [extracellular] + Na+ [cytosol] + threonine [cytosol] | several | - | SLC7A6 | 14770309, 14770310
MAR05920 | lysine [extracellular] + threonine [cytosol] -> lysine [cytosol] + threonine [extracellular] | several | - | SLC7A9 and SLC7A6 and SLC3A1 | 14770309, 14770310
MAR06302 | lysine [cytosol] + ornithine [mitochondria] + H+ [inner mitochondria] -> H+ [mitochondria] + lysine [mitochondria] + ornithine [cytosol] | several | - | SLC25A15 or SLC25A2 | 14598172
MAR06321 | H+ [cytosol] + lysine [mitochondria] -> H+ [mitochondria] + lysine [cytosol] | several | - | SLC25A15 or SLC25A2 | 14598172, 8132483 Closed in the default model.
MAR08016 | lysine [cytosol] -> lysine [peroxisome] | several | - | - | -
MAR08918 | lysine [cytosol] <-> lysine [nucleus] | several | - | - | -
MAR05091 | threonine [extracellular] -> threonine [cytosol] | several | - | (SLC7A8 and SLC3A2) or SLC7A2 or SLC7A5 or SLC36A1 or SLC7A10 or SLC7A1 or SLC43A1 or SLC7A7 or SLC7A3 or SLC43A2 | 12930836, 16288981, 911815, 10049700, 10574970, 11389679, 11557028, 11564694, 12824232, 14574404 Closed in the default model.
MAR05509 | serine [cytosol] + threonine [extracellular] <-> serine [extracellular] + threonine [cytosol] | several | - | SLC7A5 | 14770309, 14770310
MAR05079 | serine [extracellular] -> serine [cytosol] | several | - | (SLC7A8 and SLC3A2) or SLC7A2 or SLC7A5 or SLC36A1 or SLC7A10 or SLC7A1 or SLC43A1 or SLC7A7 or SLC7A3 or SLC43A2 | 12930836, 16288981, 911815, 10049700, 10574970, 11389679, 11557028, 11564694, 12824232, 14574404 Closed in the default model.
MAR05501 | serine [cytosol] + tryptophan [extracellular] <-> serine [extracellular] + tryptophan [cytosol] | several | - | SLC7A5 | 14770309, 14770310
MAR05503 | serine [cytosol] + tyrosine [extracellular] <-> serine [extracellular] + tyrosine [cytosol] | several | - | SLC7A5 | 14770309, 14770310
MAR05506 | proline [cytosol] + serine [extracellular] <-> proline [extracellular] + serine [cytosol] | several | - | SLC7A5 | 14770309, 14770310
MAR05322 | Na+ [extracellular] + proline [extracellular] -> Na+ [cytosol] + proline [cytosol] | several | - | SLC6A7 or SLC6A15 or SLC38A1 or SLC38A2 or SLC38A4 or SLC6A20 | 12845534, 10823827, 11452978, 15632147 Closed in the default model.
MAR05087 | proline [cytosol] -> proline [extracellular] | several | - | SLC7A2 or SLC7A8 or SLC7A5 or SLC36A1 or SLC7A1 or SLC43A1 or SLC7A7 or SLC7A3 or SLC43A2 | 12930836, 16288981, 911815, 10049700, 10574970, 11389679, 11557028, 11564694, 12824232, 14574404 Closed in the default model.
MAR05527 | proline [cytosol] + tryptophan [extracellular] <-> proline [extracellular] + tryptophan [cytosol] | several | - | SLC7A5 or ABCA1 | 14770309, 14770310
MAR05544 | proline [cytosol] + tyrosine [extracellular] <-> proline [extracellular] + tyrosine [cytosol] | several | - | SLC7A5 | 14770309, 14770310
MAR05564 | proline [cytosol] + valine [extracellular] <-> proline [extracellular] + valine [cytosol] | several | - | SLC7A5 | 14770309, 14770310
MAR05565 | proline [cytosol] + threonine [extracellular] <-> proline [extracellular] + threonine [cytosol] | several | - | SLC7A5 | 14770309, 14770310
MAR05740 | Na+ [extracellular] + proline [extracellular] + serine [cytosol] -> Na+ [cytosol] + proline [cytosol] + serine [extracellular] | several | - | SLC7A6 | 14770309, 14770310
MAR05641 | Na+ [extracellular] + proline [cytosol] + serine [extracellular] -> Na+ [cytosol] + proline [extracellular] + serine [cytosol] | several | - | SLC7A6 or SLC7A5 | 14770309, 14770310
MAR05741 | methionine [cytosol] + Na+ [extracellular] + proline [extracellular] -> methionine [extracellular] + Na+ [cytosol] + proline [cytosol] | several | - | SLC7A6 | 14770309, 14770310
MAR05656 | methionine [extracellular] + Na+ [extracellular] + proline [cytosol] -> methionine [cytosol] + Na+ [cytosol] + proline [extracellular] | several | - | SLC7A6 or SLC7A5 | 14770309, 14770310
MAR05771 | methionine [cytosol] + Na+ [extracellular] + valine [extracellular] -> methionine [extracellular] + Na+ [cytosol] + valine [cytosol] | several | - | SLC7A6 | 14770309, 14770310
MAR05658 | methionine [extracellular] + Na+ [extracellular] + valine [cytosol] -> methionine [cytosol] + Na+ [cytosol] + valine [extracellular] | several | - | SLC7A6 or SLC7A5 | 14770309, 14770310
MAR05786 | methionine [cytosol] + Na+ [extracellular] + threonine [extracellular] -> methionine [extracellular] + Na+ [cytosol] + threonine [cytosol] | several | - | SLC7A6 | 14770309, 14770310
MAR05659 | methionine [extracellular] + Na+ [extracellular] + threonine [cytosol] -> methionine [cytosol] + Na+ [cytosol] + threonine [extracellular] | several | - | SLC7A6 or SLC7A5 | 14770309, 14770310
MAR05112 | methionine [cytosol] -> methionine [mitochondria] | several | - | - | 911815, 12930836, 16288981
MAR05326 | Na+ [extracellular] + threonine [extracellular] -> Na+ [cytosol] + threonine [cytosol] | several | - | SLC6A15 or SLC38A1 or SLC38A2 or SLC38A4 or SLC6A14 | 12845534, 10823827, 11452978, 15632147 Closed in the default model.